A KEGG organism pathway
Organism: Rickettsia akari (Prokaryotes > Bacteria > Alphaproteobacteria > Rickettsia)
The steps and any description are KEGG's general ones. This genome's genes are matched to them by orthology.

## Reaction sequence 1
Step 1: Oxaloacetate + Acetyl-CoA => Citrate. Citrate + CoA <=> Acetyl-CoA + H2O + Oxaloacetate (R00351, EC 2.3.3.1). Catalysed by citrate synthase: gltA (A1C_06540).
Step 2: Citrate => Isocitrate. Citrate <=> cis-Aconitate + H2O (R01325, EC 4.2.1.3). Catalysed by aconitate hydratase: A1C_06180. Then: Isocitrate <=> cis-Aconitate + H2O (R01900, EC 4.2.1.3). Catalysed by aconitate hydratase: A1C_06180. Alternatively: Citrate <=> Isocitrate (R01324, EC 4.2.1.3). Catalysed by aconitate hydratase: A1C_06180.
Step 3: Isocitrate => 2-Oxoglutarate. Isocitrate + NADP+ <=> Oxalosuccinate + NADPH + H+ (R01899, EC 1.1.1.42). Catalysed by isocitrate dehydrogenase: A1C_01920. Then: Oxalosuccinate <=> 2-Oxoglutarate + CO2 (R00268, EC 1.1.1.42). Catalysed by isocitrate dehydrogenase: A1C_01920. Alternatively: Isocitrate + NADP+ <=> 2-Oxoglutarate + CO2 + NADPH + H+ (R00267, EC 1.1.1.42). Catalysed by isocitrate dehydrogenase: A1C_01920.

## Reaction sequence 2 (genes listed for only part of it)
Step 1: L-Aspartate => 4-Phospho-L-aspartate. ATP + L-Aspartate <=> ADP + 4-Phospho-L-aspartate (R00480, EC 2.7.2.4). Catalysed by aspartate kinase: A1C_05685.
Step 2: 4-Phospho-L-aspartate => L-Aspartate 4-semialdehyde. L-Aspartate 4-semialdehyde + Orthophosphate + NADP+ <=> 4-Phospho-L-aspartate + NADPH + H+ (R02291, EC 1.2.1.11). Catalysed by aspartate-semialdehyde dehydrogenase: A1C_02350.
Step 3: L-Aspartate 4-semialdehyde => (2S,4S)-4-Hydroxy-2,3,4,5-tetrahydrodipicolinate. L-Aspartate 4-semialdehyde + Pyruvate <=> (2S,4S)-4-Hydroxy-2,3,4,5-tetrahydrodipicolinate + H2O (R10147, EC 4.3.3.7). Catalysed by 4-hydroxy-tetrahydrodipicolinate synthase: A1C_03200.
Step 4: (2S,4S)-4-Hydroxy-2,3,4,5-tetrahydrodipicolinate => 2,3,4,5-Tetrahydrodipicolinate. 2,3,4,5-Tetrahydrodipicolinate + NAD+ + H2O <=> (2S,4S)-4-Hydroxy-2,3,4,5-tetrahydrodipicolinate + NADH + H+ (R04198, EC 1.17.1.8). Catalysed by 4-hydroxy-tetrahydrodipicolinate reductase: A1C_01055. Alternatively: 2,3,4,5-Tetrahydrodipicolinate + NADP+ + H2O <=> (2S,4S)-4-Hydroxy-2,3,4,5-tetrahydrodipicolinate + NADPH + H+ (R04199, EC 1.17.1.8). Catalysed by 4-hydroxy-tetrahydrodipicolinate reductase: A1C_01055.
Step 5: 2,3,4,5-Tetrahydrodipicolinate => N-Succinyl-2-L-amino-6-oxoheptanedioate. Succinyl-CoA + 2,3,4,5-Tetrahydrodipicolinate + H2O <=> CoA + N-Succinyl-2-L-amino-6-oxoheptanedioate (R04365, EC 2.3.1.117). Catalysed by 2,3,4,5-tetrahydropyridine-2,6-dicarboxylate N-succinyltransferase: dapD (A1C_01385).
Step 6: N-Succinyl-2-L-amino-6-oxoheptanedioate => N-Succinyl-LL-2,6-diaminoheptanedioate. Reaction R04475. No gene is listed for this step.
Step 7: N-Succinyl-LL-2,6-diaminoheptanedioate => LL-2,6-Diaminoheptanedioate. N-Succinyl-LL-2,6-diaminoheptanedioate + H2O <=> Succinate + LL-2,6-Diaminoheptanedioate (R02734, EC 3.5.1.18). Catalysed by succinyl-diaminopimelate desuccinylase: A1C_06750.
Step 8: LL-2,6-Diaminoheptanedioate <=> meso-2,6-Diaminoheptanedioate (R02735, EC 5.1.1.7). Catalysed by diaminopimelate epimerase: dapF (A1C_03130).
Step 9: meso-2,6-Diaminoheptanedioate => L-Lysine. Reaction R00451. No gene is listed for this step.

## Further reactions
  3-Methyl-2-oxobutanoic acid <=> L-Valine. L-Valine + 2-Oxoglutarate <=> 3-Methyl-2-oxobutanoic acid + L-Glutamate (R01214, EC 2.6.1.42). Catalysed by branched-chain amino acid aminotransferase: A1C_03195.
  (S)-3-Methyl-2-oxopentanoic acid <=> L-Isoleucine. L-Isoleucine + 2-Oxoglutarate <=> (S)-3-Methyl-2-oxopentanoic acid + L-Glutamate (R02199, EC 2.6.1.42). Catalysed by branched-chain amino acid aminotransferase: A1C_03195.
  L-Methionine => S-Adenosyl-L-methionine. Orthophosphate + Diphosphate + S-Adenosyl-L-methionine <=> ATP + L-Methionine + H2O (R00177, EC 2.5.1.6). Catalysed by S-adenosylmethionine synthetase: A1C_06040.
  D-Ribulose 5-phosphate <=> D-Ribose 5-phosphate. D-Ribose 5-phosphate <=> D-Ribulose 5-phosphate (R01056, EC 5.3.1.6). Catalysed by ribose 5-phosphate isomerase B: A1C_02230.
  Phenylpyruvate => L-Phenylalanine. L-Phenylalanine + 2-Oxoglutarate <=> Phenylpyruvate + L-Glutamate (R00694, EC 2.6.1.1). Catalysed by aspartate aminotransferase: A1C_00650.
  3-(4-Hydroxyphenyl)pyruvate => L-Tyrosine. L-Tyrosine + 2-Oxoglutarate <=> 3-(4-Hydroxyphenyl)pyruvate + L-Glutamate (R00734, EC 2.6.1.1). Catalysed by aspartate aminotransferase: A1C_00650.
  L-Aspartate <=> Oxaloacetate. L-Aspartate + 2-Oxoglutarate <=> Oxaloacetate + L-Glutamate (R00355, EC 2.6.1.1). Catalysed by aspartate aminotransferase: A1C_00650.
  L-Glutamate => L-Glutamine. ATP + L-Glutamate + Ammonia <=> ADP + Orthophosphate + L-Glutamine (R00253, EC 6.3.1.2). Catalysed by glutamine synthetase: A1C_03605.
  Glycine <=> L-Serine. 5,10-Methylenetetrahydrofolate + Glycine + H2O <=> Tetrahydrofolate + L-Serine (R00945, EC 2.1.2.1). Catalysed by glycine hydroxymethyltransferase: glyA (A1C_05770).
  L-Leucine <=> 4-Methyl-2-oxopentanoate. L-Leucine + 2-Oxoglutarate <=> 4-Methyl-2-oxopentanoate + L-Glutamate (R01090, EC 2.6.1.42). Catalysed by branched-chain amino acid aminotransferase: A1C_03195.

Name of this pathway: Biosynthesis of amino acids - Rickettsia akari
KEGG pathway rak01230
Class: Pathway map

## Modules complete in this genome
  Citrate cycle, first carbon oxidation, oxaloacetate => 2-oxoglutarate (M00010)
